One subsystem of sbicolor_3.1.1 (samseaver/RNASeq_Enzyme_Abundance), a genome-scale metabolic model of an organism or community that the file does not name: 3 reactions and 2 genes.
The model file names no subsystems; reactions are grouped by the subsystem or pathway that their identifiers have in BiGG, VMH, KEGG or MetaCyc, so a group may be only a fragment of its pathway.

reaction | equation | compartment | EC | gene rule | PMID
RXN-7568 | 2 H+ + 1-4-Dihydroxy-2-naphthoate + Phytyl diphosphate -> CO2 + PPi + 2-[(2E,7R,11R)-3,7,11,15-tetramethylhexadec-2-en-1-yl]naphthalene-1,4-diol | stroma | 2.5.1.- | Sobic.001G475600 | -
RXN-7569 | S-Adenosyl-L-methionine + 2-[(2E,7R,11R)-3,7,11,15-tetramethylhexadec-2-en-1-yl]naphthalene-1,4-diol -> S-Adenosyl-homocysteine + 3 H+ + Phytonadiol | stroma | 2.1.1.329 | Sobic.006G140900 | -
rxn44318_d0 | Phytyl diphosphate + 1,4-diketo-2-naphthoate -> CO2 + PPi + Demethylphylloquinone | stroma | 2.5.1.130 | Sobic.001G475600 | -

Subsystem: phylloquinol biosynthesis